A KEGG organism pathway
Organism: Methylosinus sp. 3S-1 (Prokaryotes > Bacteria > Alphaproteobacteria > Methylosinus)
Derived from the reference map by orthology, which does not show that the pathway is active here.
Only part of this genome's gene assignments is listed here.

Reactions
* Nitrogen => Ammonia. 16 ATP + Nitrogen + 8 Reduced ferredoxin + 8 H+ + 16 H2O <=> 16 Orthophosphate + 16 ADP + 8 Oxidized ferredoxin + 2 Ammonia + Hydrogen (R05185, EC 1.18.6.1). Catalysed by nitrogenase molybdenum-iron protein alpha chain: nifD_1 (Ms3S1_11440), nifD_2 (Ms3S1_17350), nifD (Ms3S1_p10510), nifD (Ms3S1_p21150); nitrogenase iron protein NifH: nifH (Ms3S1_17360).
* Nitrite => Ammonia. Ammonia + 3 NAD+ + 2 H2O <=> Nitrite + 3 NADH + 3 H+ (R00787, EC 1.7.1.4). Catalysed by nitrite reductase [NAD(P)H] large subunit: nirB (Ms3S1_38130).

This pathway is Nitrogen cycle - Methylosinus sp. 3S-1.
KEGG pathway myss01310
Class: Pathway map

This map is essentially the same as map00910 Nitrogen metabolism, but an emphasis here is how chemical compounds are transformed as a biogeochemical cycle and how different microorganisms are involved in specific transformation processes represented by KEGG module M numbers. They include: nitrogen fixation of converting atmospheric nitrogen to ammonia by diazotrophs, such as Rhizobium and Klebsiella, nitrification or oxidation of ammonia to nitrite and nitrate by denitrifying bacteria, such as Nitrosospira, denitrification or reduction of nitrate ultimately to molecular nitrogen by denitrifying bacteria, such as Pseudomonas, dissimilatory nitrate reduction from nitrate to ammonia by many bacteria including Enterobacteria, and annamox or anaerobic ammonium oxidation for conversion of nitrite and ammonium ion directly to molecular nitrogen by certain Planctomycetota. In the nitrogen cycle, eukaryotes are involved only in the energy-consuming assimilatory nitrate reduction. More details of organism groups responsible for each transformation step can be viewed from Taxonomy mapping.

Modules complete in this genome
* Assimilatory nitrate reduction, nitrate => ammonia (M00531)
